Burkholderia.gladioli_10_model (LanCong07/maize): ATP-driven transport
Organism: Burkholderia gladioli
3 reactions.
The model file names no subsystems; reactions are grouped by the subsystem or pathway that their identifiers have in BiGG, VMH, KEGG or MetaCyc, so a group may be only a fragment of its pathway.

1. L-asparagine transport via ABC system
   L-Asparagine [extracellular space] + ATP [cytosol] + H2O [cytosol] → ADP [cytosol] + L-Asparagine [cytosol] + H+ [cytosol] + Phosphate [cytosol]

2. TAGabc
   ATP [cytosol] + H2O [cytosol] + D-Tagaturonate [extracellular space] → ADP [cytosol] + 2 H+ [cytosol] + Phosphate [cytosol] + D-Tagaturonate [cytosol]

3. TRPabc
   ATP [cytosol] + H2O [cytosol] + L-Tryptophan [extracellular space] → ADP [cytosol] + H+ [cytosol] + Phosphate [cytosol] + L-Tryptophan [cytosol]